AGORA2 Escherichia coli KTE168: Biotin metabolism
Organism: Escherichia coli KTE168
19 reactions and 12 genes.

1. 8-amino-7-oxononanoate synthase, EC 2.3.1.47
   L-alanine + proton + Pimeloyl-CoA <-> 8-Amino-7-oxononanoate + Carbon dioxide + Coenzyme A  (cytosol)

2. adenosylmethionine-8-amino-7-oxononanoate transaminase, EC 2.6.1.62
   8-Amino-7-oxononanoate + S-Adenosyl-L-methionine <-> S-Adenosyl-4-methylthio-2-oxobutanoate + 7,8-Diaminononanoate  (cytosol)
   Genes: 1169399.3.899.peg

3. dethiobiotin synthase, EC 6.3.3.3
   ATP + Carbon dioxide + 7,8-Diaminononanoate -> ADP + Dethiobiotin + 3 proton + hydrogenphosphate  (cytosol)
   Genes: 1169399.3.1708.peg or 1169399.3.903.peg

4. Biotin synthase, EC 2.8.1.6
   S-Adenosyl-L-methionine + Dethiobiotin + Sulfur -> Biotin + 5-Deoxyadenosine + proton + L-methionine  (cytosol)
   Genes: 1169399.3.900.peg

5. Biotin-amide amidohydrolase
   Biotin amide + Water <-> Biotin + Ammonium  (cytosol)
   Genes: WP_001298411.1 or WKO_RS03260

6. Biotin sulfoxide reductase, EC 1.-.-.-
   d-biotin d-sulfoxide + proton + Nicotinamide adenine dinucleotide - reduced -> Biotin + Water + Nicotinamide adenine dinucleotide  (cytosol)
   Genes: WKO_RS05320

7. Biotin sulfoxide reductase, EC 1.-.-.-
   d-biotin d-sulfoxide + proton + Nicotinamide adenine dinucleotide phosphate - reduced -> Biotin + Water + Nicotinamide adenine dinucleotide phosphate  (cytosol)
   Genes: WKO_RS05320

8. biotin-carboxyl-carrier-protein:carbon-dioxide ligase (ADP-forming)
   Holocarboxylase (biotin covalent bound to Lys residue of apoC) + ATP + Bicarbonate -> ADP + Carboxybiotin-carboxyl-carrier protein + proton + hydrogenphosphate  (cytosol)
   Genes: (WKO_RS07015 and WKO_RS03170 and WKO_RS07020 and unknown gene) or WP_000815579.1

9. Biotinidase (Biotin), EC 3.5.1.12
   Biocytin + Water -> Biotin + L-lysine  (cytosol)
   Genes: WP_001298411.1 or WKO_RS03260

10. Malonyl-CoA methyltransferase BioC, EC 2.1.1.197
   S-Adenosyl-L-methionine + Malonyl-CoA -> S-Adenosyl-L-homocysteine + Malonyl-CoA methyl ester  (cytosol)

11. Malonyl-CoA condensation catalyzed by FabH
   proton + Malonyl-[acyl-carrier protein] + Malonyl-CoA methyl ester -> 3-ketoglutaryl-ACP methyl ester + Carbon dioxide + Coenzyme A  (cytosol)

12. 3-ketoacyl-ACP-reductase (FabG)
   3-ketoglutaryl-ACP methyl ester + proton + Nicotinamide adenine dinucleotide phosphate - reduced -> 3-hydroxyglutaryl-ACP methyl ester + Nicotinamide adenine dinucleotide phosphate  (cytosol)

13. 3-hydroxyacyl-ACP-dehydratase (FabZ)
   3-hydroxyglutaryl-ACP methyl ester -> Enoylglutaryl-ACP methyl ester + Water  (cytosol)

14. Enoyl-ACP-reductase (FabI)
   Enoylglutaryl-ACP methyl ester + proton + Nicotinamide adenine dinucleotide phosphate - reduced -> Glutaryl-ACP methyl ester + Nicotinamide adenine dinucleotide phosphate  (cytosol)

15. Glutaryl-ACP condensation catalyzed by FabB or FabF
   Glutaryl-ACP methyl ester + proton + Malonyl-[acyl-carrier protein] -> 3-ketopimeloyl-ACP methyl ester + acyl carrier protein + Carbon dioxide  (cytosol)

16. 3-ketoacyl-ACP-reductase (FabG)
   3-ketopimeloyl-ACP methyl ester + proton + Nicotinamide adenine dinucleotide phosphate - reduced -> 3-hydroxypimeloyl-ACP methyl ester + Nicotinamide adenine dinucleotide phosphate  (cytosol)

17. 3-hydroxyacyl-ACP-dehydratase (FabZ)
   3-hydroxypimeloyl-ACP methyl ester -> Enoylpimeloyl-ACP methyl ester + Water  (cytosol)

18. Enoyl-ACP-reductase (FabI)
   Enoylpimeloyl-ACP methyl ester + proton + Nicotinamide adenine dinucleotide phosphate - reduced -> Nicotinamide adenine dinucleotide phosphate + Pimeloyl-ACP methyl ester  (cytosol)

19. Cleavage of ester from pimeloyl-ACP methyl ester (BioH), EC 3.1.1.85
   Water + Pimeloyl-ACP methyl ester -> proton + methanol + Pimeloyl-ACP  (cytosol)
   Genes: 1169399.3.3652_4.peg

Genes: 1169399.3.899.peg, WP_001298411.1, WKO_RS03260, WKO_RS05320, WKO_RS07015, WKO_RS03170, WKO_RS07020, WP_000815579.1, 1169399.3.900.peg, 1169399.3.1708.peg, 1169399.3.903.peg, 1169399.3.3652_4.peg